Path2Models BMID000000142772: Selenocompound metabolism
Organism: Pseudomonas stutzeri RCH2
7 reactions and 9 genes.
The model assigns no subsystems; reactions are grouped by the KEGG pathway of their KEGG reaction, so a group may be only a fragment of its pathway. Arrows are two-way because the pipeline did not curate directions.

1. Hydrogen selenide:NADP+ oxidoreductase, EC 1.8.1.2, 1.8.1.9
   2 H(+) + 3 H2O + 3 NADP(+) + hydrogen selenide <=> 5 H(+) + selenous acid + 3 NADPH  (intracellular)
   Genes: Psest_0785 or Psest_2031
   KEGG R03596

2. ATP:selenide, water phosphotransferase, EC 2.7.9.3
   H2O + ATP + hydrogen selenide <=> H(+) + selenophosphate + AMP + phosphate  (intracellular)
   Genes: Psest_2462
   KEGG R03595

3. selenophosphate:L-seryl-tRNASec selenium transferase, EC 2.9.1.1
   H(+) + phosphate + L-selenocysteinyl-tRNA(Sec) <=> selenophosphate + L-seryl-tRNA(Sec)  (intracellular)
   Genes: Psest_4108
   KEGG R08219

4. ATP:selenate adenylyltransferase, EC 2.7.7.4
   2 H(+) + selenic acid + ATP <=> 2 H(+) + diphosphate(3-) + adenosine 5'-phosphoselenate  (intracellular)
   Genes: Psest_3293 or Psest_3294
   KEGG R04929

5. Selenomethionine:tRNAMet ligase (AMP-forming), EC 6.1.1.10
   diphosphate(3-) + AMP + Sem-tRNA(Met) <=> L-selenomethionine + ATP + tRNA(Met)  (intracellular)
   Genes: Psest_3047
   KEGG R04773

6. 5-methyltetrahydropteroyltri-L-glutamate:L-selenohomocysteine Se-methyltransferase, EC 2.1.1.13, 2.1.1.14
   5 H(+) + L-selenomethionine + tetrahydropteroyltri-L-glutamate(4-) <=> 5 H(+) + selenohomocysteine + 5-methyltetrahydropteroyltri-L-glutamate(4-)  (intracellular)
   Genes: Psest_1452 or Psest_2102
   KEGG R09365

7. methaneselenol:NADP+ oxidoreductase, EC 1.8.1.9
   2 H2O + 2 NADP(+) + methylselenol <=> 2 H(+) + Methylselenic acid + 2 NADPH  (intracellular)
   Genes: Psest_0785 or Psest_2031
   KEGG R09372